One subsystem of AGORA2 Parascardovia denticolens DSM 10105 JCM 12538, a genome-scale metabolic model of Parascardovia denticolens DSM 10105 JCM 12538, version 2.01: 8 reactions and 6 genes.
Reactions are grouped by the subsystem they have in other AGORA2 strains.

1. arabinotriose arabinosidase, EC 3.2.1.55
   Arabinotriose + 2 H2O → 3 L-arabinose  (extracellular)
   Genes: PSDT_RS01605

2. alpha-dextrin endo-1,6-alpha-glucosidase/ pullulanase, EC 3.2.1.41
   Dextran 40, 1,6-alpha-D-Glucan + 40 H2O → 40 Maltose  (extracellular)

3. Inulin degradation by beta-2->1-fructanase
   29 H2O + Chicory inulin → 29 D-Fructose + D-glucose  (cytoplasm)

4. a-galactosidase (stachyose), EC 3.2.1.22
   H2O + Stachyose ⇌ D-Galactose + Raffinose  (cytoplasm)
   Genes: PSDT_RS07510

5. Raffinose galactohydrolase, EC 3.2.1.22
   H2O + Raffinose → D-Galactose + Sucrose  (cytoplasm)
   Genes: PSDT_RS07510

6. sucrose hydrolyzing enzyme, EC 3.2.1.26
   H2O + Sucrose → D-Fructose + D-glucose  (cytoplasm)
   Genes: PSDT_RS07485 or PSDT_RS01655

7. raffinose hydrolyzing enzyme, EC 3.2.1.26
   H2O + Raffinose → D-Fructose + Melibiose  (cytoplasm)
   Genes: PSDT_RS05620 or PSDT_RS05595

8. a-galactosidase (melibiose), EC 3.2.1.22
   H2O + Melibiose → D-Galactose + D-glucose  (cytoplasm)
   Genes: PSDT_RS07510

Subsystem: Plant polysaccharide degradation